One subsystem of Path2Models BMID000000140498, a genome-scale metabolic model of Thermus thermophilus (strain HB8 / ATCC 27634 / DSM 579): 22 reactions and 21 genes.
The model assigns no subsystems; reactions are grouped by the KEGG pathway of their KEGG reaction, so a group may be only a fragment of its pathway. Arrows are two-way because the pipeline did not curate directions.

reaction | equation | compartment | EC | gene rule | PMID
5,10-methylenetetrahydrofolate,NADPH:dUMP C-methyltransferase | H(+) + (6R)-5,10-methylenetetrahydrofolate + dUMP + NADPH <-> dTMP + NADP(+) + (6S)-5,6,7,8-tetrahydrofolate | intracellular | 2.1.1.148 | thyX or MetaCyc_GH8R_1128_MONOMER | -
5,10-Methylenetetrahydrofolate:dUMP C-methyltransferase | (6R)-5,10-methylenetetrahydrofolate + dUMP <-> dTMP + dihydrofolate(2-) | intracellular | 2.1.1.45 | - | -
5,6,7,8-tetrahydrofolate:NADP+ oxidoreductase | H(+) + dihydrofolate(2-) + NADPH <-> NADP(+) + (6S)-5,6,7,8-tetrahydrofolate | intracellular | 1.5.1.3 | MetaCyc_GH8R_482_MONOMER | -
5-methyltetrahydrofolate:NADP+ oxidoreductase | H(+) + (6R)-5,10-methylenetetrahydrofolate + NADPH <-> 5-methyltetrahydrofolate(2-) + NADP(+) | intracellular | 1.5.1.20, 1.7.99.5 | metF | -
5-Methyltetrahydrofolate:L-homocysteine S-methyltransferase | L-methionine zwitterion + (6S)-5,6,7,8-tetrahydrofolate <-> homocysteine zwitterion + 5-methyltetrahydrofolate(2-) | intracellular | 2.1.1.13, 2.1.1.14 | metH or MetaCyc_GH8R_645_MONOMER | -
5-methyltetrahydrofolate:NAD+ oxidoreductase | H(+) + NADH(2-) + (6R)-5,10-methylenetetrahydrofolate <-> 5-methyltetrahydrofolate(2-) + NAD(+) | intracellular | 1.5.1.20 | metF or MetaCyc_GH8R_344_MONOMER | -
5-methyltetrahydrofolate:ferredoxin oxidoreductase | 2 H(+) + 2 reduced ferredoxin + (6R)-5,10-methylenetetrahydrofolate <-> 2 oxidized ferredoxin + 5-methyltetrahydrofolate(2-) | intracellular | 1.5.7.1 | metF or MetaCyc_GH8R_344_MONOMER | -
Trimethylsulfonium:tetrahydrofolate N-methyltransferase | H(+) + 5-methyltetrahydrofolate(2-) + dimethyl sulfide <-> trimethylsulfonium + (6S)-5,6,7,8-tetrahydrofolate | intracellular | 2.1.1.19 | - | -
10-Formyltetrahydrofolate:5'-phosphoribosylglycinamide formyltransferase | H(+) + N(2)-formyl-N(1)-(5-phospho-D-ribosyl)glycinamide(2-) + (6S)-5,6,7,8-tetrahydrofolate <-> 10-formyltetrahydrofolate(2-) + N(1)-(5-phospho-D-ribosyl)glycinamide(1-) | intracellular | 2.1.2.2 | purN or purH or MetaCyc_GH8R_842_MONOMER | -
10-Formyltetrahydrofolate:5'-phosphoribosyl-5-amino-4-imidazolecarboxamide formyltransferase | 10-formyltetrahydrofolate(2-) + 5-amino-1-(5-phospho-D-ribosyl)imidazole-4-carboxamide(2-) <-> 5-formamido-1-(5-phospho-D-ribosyl)imidazole-4-carboxamide(2-) + (6S)-5,6,7,8-tetrahydrofolate | intracellular | 2.1.2.3 | purH or purN or MetaCyc_GH8R_961_MONOMER | -
5,10-Methylenetetrahydrofolate:glycine hydroxymethyltransferase | (6R)-5,10-methylenetetrahydrofolate + H2O + glycine <-> L-serine + (6S)-5,6,7,8-tetrahydrofolate | intracellular | 2.1.2.1 | glyA or gcvT or MetaCyc_GH8R_1561_MONOMER | -
S-aminomethyldihydrolipoylprotein:(6S)-tetrahydrofolate aminomethyltransferase (ammonia-forming) | NH4(+) + dihydrolipoylprotein + (6R)-5,10-methylenetetrahydrofolate <-> (6S)-5,6,7,8-tetrahydrofolate + S(8)-aminomethyldihydrolipoylprotein | intracellular | 2.1.2.10 | gcvT or glyA | -
10-Formyltetrahydrofolate amidohydrolase | H2O + 10-formyltetrahydrofolate(2-) <-> H(+) + formate + (6S)-5,6,7,8-tetrahydrofolate | intracellular | 3.5.1.10 | purU or MetaCyc_GH8R_1355_MONOMER | -
Formate:tetrahydrofolate ligase (ADP-forming) | ATP + formate + (6S)-5,6,7,8-tetrahydrofolate <-> 10-formyltetrahydrofolate(2-) + ADP + phosphate | intracellular | 3.5.4.9, 6.3.4.3 | purN or purH or MetaCyc_GH8R_1152_MONOMER | -
5,10-Methenyltetrahydrofolate 5-hydrolase (decyclizing) | H2O + (6R)-5,10-methenyltetrahydrofolate <-> H(+) + 10-formyltetrahydrofolate(2-) | intracellular | 3.5.4.9, 6.3.4.3 | TTH_RS05695 or MetaCyc_GH8R_1152_MONOMER | -
10-Formyltetrahydrofolate:L-methionyl-tRNA N-formyltransferase | (6S)-5,6,7,8-tetrahydrofolate + N-formylmethionyl-tRNA(fMet) <-> 10-formyltetrahydrofolate(2-) + Met-tRNA(Met) | intracellular | 2.1.2.9 | fmt | -
R04326 | H2O + N(1)-(5-phospho-D-ribosyl)glycinamide(1-) + (6R)-5,10-methenyltetrahydrofolate <-> 2 H(+) + N(2)-formyl-N(1)-(5-phospho-D-ribosyl)glycinamide(2-) + (6S)-5,6,7,8-tetrahydrofolate | intracellular | 2.1.2.2 | purN | -
5,10-Methylenetetrahydrofolate:D-alanine 2-hydroxymethyltransferase | D-alanine zwitterion + (6R)-5,10-methylenetetrahydrofolate + H2O <-> 2-methylserine zwitterion + (6S)-5,6,7,8-tetrahydrofolate | intracellular | 2.1.2.7 | gcvT or glyA | -
5,10-methylenetetrahydrofolate:NAD+ oxidoreductase | (6R)-5,10-methylenetetrahydrofolate + NAD(+) <-> NADH(2-) + (6R)-5,10-methenyltetrahydrofolate | intracellular | 1.5.1.15, 1.5.1.5 | TTH_RS05695 or MetaCyc_GH8R_1152_MONOMER | -
5,10-methylenetetrahydrofolate:NADP+ oxidoreductase | (6R)-5,10-methylenetetrahydrofolate + NADP(+) <-> (6R)-5,10-methenyltetrahydrofolate + NADPH | intracellular | 1.5.1.5 | TTH_RS05695 or MetaCyc_GH8R_1152_MONOMER | -
5-Formyltetrahydrofolate cyclo-ligase (ADP-forming) | H(+) + ATP + 5-Formyltetrahydrofolate <-> H(+) + (6R)-5,10-methenyltetrahydrofolate + ADP + phosphate | intracellular | 6.3.3.2 | TTH_RS00960 or TTH_RS08155 | -
S-Aminomethyldihydrolipoylprotein:(6S)-tetrahydrofolate aminomethyltransferase (ammonia-forming) | H2O + (6R)-5,10-methenyltetrahydrofolate <-> H(+) + 5-Formyltetrahydrofolate | intracellular | 2.1.2.10 | gcvT | -

Genes: purN, purH, MetaCyc_GH8R_842_MONOMER, MetaCyc_GH8R_961_MONOMER, thyX, MetaCyc_GH8R_1128_MONOMER, glyA, gcvT, MetaCyc_GH8R_1561_MONOMER, metH, MetaCyc_GH8R_645_MONOMER, purU, MetaCyc_GH8R_1355_MONOMER, metF, MetaCyc_GH8R_344_MONOMER, TTH_RS05695, MetaCyc_GH8R_1152_MONOMER, TTH_RS00960, TTH_RS08155, fmt, MetaCyc_GH8R_482_MONOMER

Subsystem: One carbon pool by folate